TBepi4208Balanced (celawson87/reverseEcology): De Novo Pyrimidine Synthesis|YgfZ
Organism: an organism or community that the file does not name
3 reactions and 2 genes.

reaction | equation | compartment | EC | gene rule | PMID
(S)-Dihydroorotate:oxygen oxidoreductase | O2 + S-Dihydroorotate -> H2O2 + Orotate | cytoplasm | 1.3.3.1, 1.3.99.11 | kb|g.236069.CDS.51 and kb|g.236069.CDS.52 | -
dihydoorotic acid dehydrogenase (quinone8) | Ubiquinone-8 + S-Dihydroorotate -> Ubiquinol-8 + Orotate | cytoplasm | 1.3.3.1 | kb|g.236069.CDS.51 and kb|g.236069.CDS.52 | -
dihydroorotic acid (menaquinone-8) | Menaquinone 8 + S-Dihydroorotate -> Menaquinol 8 + Orotate | cytoplasm | 1.3.3.1 | kb|g.236069.CDS.51 and kb|g.236069.CDS.52 | -

Genes: kb|g.236069.CDS.51, kb|g.236069.CDS.52